Phenylalanine, tyrosine and tryptophan biosynthesis in Ligilactobacillus salivarius
Subsystem of Lactobacillus salivarius strain NCIMB702343 (Tjmoutinho/Lactobacillus), a genome-scale metabolic model of Ligilactobacillus salivarius. It holds 3 reactions and 3 genes.
The model file names no subsystems; reactions are grouped by the subsystem or pathway that their identifiers have in BiGG, VMH, KEGG or MetaCyc, so a group may be only a fragment of its pathway.

- NADP + Shikimate <=> NADPH + H+ + 3-Dehydroshikimate in the cytosol. Shikimate:NADP+ 3-oxidoreductase (EC 1.1.1.25, 1.1.1.282), encoded by 1624__SBML_DOT-SBML_DOT__peg_._1549.
- Oxaloacetate + Pretyrosine <=> L-Aspartate + Prephenate in the cytosol. L-arogenate:2-oxoglutarate aminotransferase (EC 2.6.1.57, 2.6.1.78), encoded by 1624__SBML_DOT-SBML_DOT__peg_._84.
- 5-Dehydroquinate => H2O + 3-Dehydroshikimate in the cytosol. 3-Dehydroquinate hydro-lyase (EC 4.2.1.10), encoded by 1624__SBML_DOT-SBML_DOT__peg_._1550.

Genes: 1624__SBML_DOT-SBML_DOT__peg_._1549, 1624__SBML_DOT-SBML_DOT__peg_._84, 1624__SBML_DOT-SBML_DOT__peg_._1550